One subsystem of AGORA2 Salmonella enterica subsp enterica serovar Heidelberg str 41573, a genome-scale metabolic model of Salmonella enterica subsp enterica serovar Heidelberg str 41573, version 2.01: 4 reactions and 9 genes.

1. geranyl-diphosphate diphosphate-lyase [(3R)-linalool-forming]
   Geranyl diphosphate + H2O <-> (3R)-Linalool + Diphosphate  (cytosol)
   Genes: WP_000424187.1 or SEEH1573_RS32290

2. geranial:NAD+ oxidoreductase
   H2O + NAD+ + trans-Citral <-> Geranic acid + 2 H+ + NADH  (cytosol)
   Genes: WP_001289138.1 or SEEH1573_RS34755 or WP_000799940.1

3. 3-hydroxy-5-methylhex-4-enoyl-CoA:NAD+ oxidoreductase
   3-Hydroxy-5-methylhex-4-enoyl-CoA + NAD+ <-> 5-Methyl-3-oxo-4-hexenoyl-CoA + H+ + NADH  (cytosol)
   Genes: SEEH1573_RS33080 or SEEH1573_RS37485

4. 3-hydroxy-3-(4-methylpent-3-en-1-yl)glutaryl-CoA acetate-lyase
   3-Hydroxy-3-(4-methylpent-3-en-1-yl)glutaryl-CoA <-> 7-Methyl-3-oxo-6-octenoyl-CoA + Acetate  (cytosol)
   Genes: SEEH1573_RS46015 or WP_001029665.1

Genes: WP_000424187.1, SEEH1573_RS32290, WP_001289138.1, SEEH1573_RS34755, WP_000799940.1, SEEH1573_RS33080, SEEH1573_RS37485, SEEH1573_RS46015, WP_001029665.1

Subsystem: Geraniol degradation